KBase model GCF_000009125.1, a genome-scale metabolic model of Ralstonia pseudosolanacearum GMI1000: subsystems with one or two reactions
The model file names no subsystems; reactions are grouped by the subsystem or pathway that their identifiers have in BiGG, VMH, KEGG or MetaCyc, so a group may be only a fragment of its pathway.

1. Isochorismate pyruvate-hydrolase, EC 3.3.2.1
   H2O + Isochorismate → Pyruvate + 2,3-Dihydroxy-2,3-dihydrobenzoate  (cytosol)
   Genes: RS_RS19265 and RS_RS13015
Subsystem: Biosynthesis of siderophore group nonribosomal peptides

1. Sulfate adenyltransferase
   H2O + ATP + GTP + Sulfate ⇌ Phosphate + PPi + GDP + H+ + APS  (cytosol)
   Genes: RS_RS12155 and RS_RS12150
2. O3-acetyl-L-serine:thiosulfate 2-amino-2-carboxyethyltransferase (reducing, L-cysteine-forming), EC 2.5.1.47, 2.5.1.49
   H2S2O3 + O-Acetyl-L-serine + trdrd → Acetate + H+ + Sulfite + L-Cysteine + trdox  (cytosol)
   Genes: RS_RS19170
Subsystem: Cysteine Metabolism

1. sn-glycerol 3-phosphate:ubiquinone-8 oxidoreductase, EC 1.1.5.3, 1.1.99.5
   Glycerol-3-phosphate + Ubiquinone-8 → Glycerone-phosphate + Ubiquinol-8  (cytosol)
   Genes: RS_RS15300
2. anaerobic glycerol-3-phosphate dehydrogenase, EC 1.1.5.3, 1.1.99.5
   Glycerol-3-phosphate + 2-Demethylmenaquinone 8 → Glycerone-phosphate + 2-Demethylmenaquinol 8  (cytosol)
   Genes: RS_RS15300
Subsystem: glycerol-3-phosphate to cytochrome bo oxidase electron transfer

1. D-arabinose-5-phosphate aldose-ketose-isomerase, EC 5.3.1.13
   D-Arabinose5-phosphate ⇌ D-Ribulose5-phosphate  (cytosol)
   Genes: RS_RS02045
Subsystem: superpathway of (Kdo)2-lipid A biosynthesis

1. diphosphate phosphohydrolase, EC 3.6.1.1
   H2O + PPi → 2 Phosphate + H+  (cytosol)
   Genes: RS_RS11795
Subsystem: (aminomethyl)phosphonate degradation

1. rxn01203, EC 4.1.2.-
   2,4-Dihydroxyhept-2-enedioate → Pyruvate + 4-Oxobutanoate  (cytosol)
   Genes: RS_RS08015 and RS_RS24850
2. 5-Carboxymethyl-2-hydroxymuconate delta2,delta4-2-oxo,delta3-isomerase, EC 5.3.3.10
   5-Carboxymethyl-2-hydroxymuconate ⇌ 5-Carboxy-2-oxohept-3-enedioate  (cytosol)
   Genes: RS_RS12140
Subsystem: Tyrosine metabolism

1. heptosyltransferase I (LPS core synthesis), EC 2.4.-.-
   3 H+ + kdo2-lipid a + ADP-L-glycero-D-manno-heptose ⇌ ADP + heptosyl-kdo2-lipidA  (cytosol)
   Genes: RS_RS03480
2. heptosyltransferase II (LPS core synthesis), EC 2.-.-.-
   ADP-L-glycero-D-manno-heptose + heptosyl-kdo2-lipidA ⇌ ADP + heptosyl-heptosyl-kdo2-lipidA  (cytosol)
   Genes: RS_RS02830 and RS_RS20155
Subsystem: Lipid A-core biosynthesis (E. coli K-12)

1. H2Ot5
   H2O [cytosol] → H2O [extracellular space]
2. L-lysine transport out via proton antiport reversible
   L-Lysine [cytosol] + H+ [extracellular space] ⇌ L-Lysine [extracellular space] + H+ [cytosol]
   Genes: RS_RS10170 and RS_RS01900 and RS_RS02070
Subsystem: Transport, Vacuolar

1. dihydroorotic acid (menaquinone-8), EC 1.3.3.1
   S-Dihydroorotate + Menaquinone 8 → Orotate + Menaquinol 8  (cytosol)
   Genes: RS_RS08160
Subsystem: Purine and Pyrimidine Biosynthesis

1. D-Fructose-1,6-bisphosphate 1-phosphohydrolase, EC 3.1.3.11
   H2O + D-fructose-1,6-bisphosphate → Phosphate + D-fructose-6-phosphate  (cytosol)
   Genes: RS_RS10665
2. D-fructose-1,6-bisphosphate D-glyceraldehyde-3-phosphate-lyase (glycerone-phosphate-forming), EC 4.1.2.13
   D-fructose-1,6-bisphosphate ⇌ Glycerone-phosphate + Glyceraldehyde3-phosphate  (cytosol)
   Genes: RS_RS02870
Subsystem: Methane metabolism

1. (5-Glutamyl)-peptide:amino-acid 5-glutamyltransferase, EC 2.3.2.2
   L-Glutamate + L-3-Cyanoalanine ⇌ H2O + gamma-Glutamyl-beta-cyanoalanine  (cytosol)
   Genes: RS_RS18475 and RS_RS12540 and RS_RS14630
Subsystem: Cyanoamino acid metabolism

1. FMNH2:NAD+ oxidoreductase, EC 1.5.1.-, 1.5.1.29, 1.5.1.39
   NADH + FMN + 2 H+ → NAD + FMNH2  (cytosol)
   Genes: RS_RS06705
Subsystem: Butirosin and neomycin biosynthesis

1. trans-hexaprenyltranstransferase, EC 2.5.1.-, 2.5.1.30
   Isopentenyldiphosphate + all-trans-Hexaprenyl diphosphate → PPi + H+ + all-trans-Heptaprenyl diphosphate  (cytosol)
   Genes: RS_RS14115
Subsystem: Teichoic acid biosynthesis

1. acyl-CoA:sn-glycerol-3-phosphate 1-O-acyltransferase, EC 2.3.1.15
   Glycerol-3-phosphate + strcoa → CoA + 1-octadecanoyl-sn-glycerol 3-phosphate  (cytosol)
   Genes: RS_RS12765 and RS_RS05195
Subsystem: superpathway of phospholipid biosynthesis I (bacteria)

1. Sedoheptulose 1,7-bisphosphate D-glyceraldehyde-3-phosphate-lyase, EC 4.1.2.-, 4.1.2.13
   Sedoheptulose 1,7-bisphosphate ⇌ Glycerone-phosphate + D-Erythrose4-phosphate  (cytosol)
   Genes: RS_RS02870
2. D-Fructose 6-phosphate:D-glyceraldehyde-3-phosphate glycolaldehyde transferase, EC 2.2.1.1
   D-fructose-6-phosphate + Glyceraldehyde3-phosphate ⇌ D-Xylulose5-phosphate + D-Erythrose4-phosphate  (cytosol)
   Genes: RS_RS13760
Subsystem: Carbon fixation in photosynthetic organisms

1. Undecaprenyl-diphospho-N-acetylmuramoyl-(N-acetylglucosamine)-, EC 6.3.1.2
   ATP + NH3 + Undecaprenyl-diphospho-N-acetylmuramoyl-(N-acetylglucosamine)-L-alanyl-D-glutamyl-L-lysyl-D-alanyl-D-alanine → ADP + Phosphate + H+ + Undecaprenyl-diphospho-N-acetylmuramoyl-(N-acetylglucosamine)-L-alanyl-D-glutaminyl-L-lysyl-D-alanyl-D-alanine  (cytosol)
   Genes: RS_RS21375 and RS_RS06305
Subsystem: Peptidoglycan Metabolism

1. Superoxide:superoxide oxidoreductase, EC 1.15.1.1
   2 H+ + 2 O2- → O2 + H2O2  (cytosol)
   Genes: RS_RS12665 or RS_RS11890
Subsystem: superoxide radicals degradation

1. GTP 7,8-8,9-dihydrolase, EC 3.5.4.16
   H2O + GTP → Formate + H+ + 7,8-Dihydroneopterin 3'-triphosphate  (cytosol)
   Genes: RS_RS06955 or RS_RS11145
2. 1,4-dihydroxy-2-naphthoate octaprenyltransferase, EC 2.5.1.74
   1-4-Dihydroxy-2-naphthoate + Farnesylfarnesylgeraniol → CO2 + PPi + 2-Demethylmenaquinol 8  (cytosol)
Subsystem: superpathway of chorismate metabolism

1. FAD-dependent malate dehydrogenase, EC 1.1.5.4, 1.1.99.16
   L-Malate + Ubiquinone-8 → Oxaloacetate + Ubiquinol-8  (cytosol)
   Genes: RS_RS21010
Subsystem: TCA cycle VII (acetate-producers)

1. NADH dehydrogenase (ubiquinone-8 & 3.5 protons), EC 1.6.5.3
   NADH [cytosol] + 4.5 H+ [cytosol] + Ubiquinone-8 [cytosol] ⇌ NAD [cytosol] + 3.5 H+ [extracellular space] + Ubiquinol-8 [cytosol]
   Genes: RS_RS10285 and RS_RS10335 and RS_RS10280 and RS_RS10320 and RS_RS10345 and RS_RS10305 and RS_RS10315 and RS_RS10330 and RS_RS10300 and RS_RS10340 and RS_RS10325 and RS_RS10295 and RS_RS10290 and RS_RS10310
Subsystem: Oxidoreduction of electron transfer metabolites

1. Farnesyl diphosphate:Isopentenyl diphosphate farnesyl cistransferase, EC 2.5.1.-
   Isopentenyldiphosphate + Farnesyldiphosphate → PPi + H+ + trans,trans,cis-Geranylgeranyl diphosphate  (cytosol)
   Genes: RS_RS07065
Subsystem: rubber biosynthesis

1. D-Amino acid dehydrogenase, EC 1.4.99.1
   H2O + FAD + H+ + D-Alanine ⇌ NH3 + Pyruvate + FADH2  (cytosol)
   Genes: RS_RS04605 and RS_RS02525
Subsystem: Alanine and Aspartate Metabolism

1. F(1)-ATPase, EC 3.6.3.14, 7.1.2.2
   ADP [cytosol] + Phosphate [cytosol] + 4 H+ [extracellular space] ⇌ H2O [cytosol] + ATP [cytosol] + 3 H+ [cytosol]
   Genes: RS_RS16635 and RS_RS16630 and RS_RS20990 and RS_RS16620 and RS_RS16625 and RS_RS16655 and RS_RS16615
Subsystem: ATP biosynthesis

1. S-adenosyl-L-methionine:uroporphyrinogen-III C-methyltransferase, EC 2.1.1.107
   S-Adenosyl-L-methionine + UroporphyrinogenIII ⇌ S-Adenosyl-homocysteine + H+ + Precorrin 1  (cytosol)
   Genes: RS_RS12145
2. S-adenosyl-L-methionine:precorrin-1 C-methyltransferase, EC 2.1.1.107
   S-Adenosyl-L-methionine + Precorrin 1 ⇌ S-Adenosyl-homocysteine + Precorrin 2  (cytosol)
   Genes: RS_RS12145
Subsystem: adenosylcobalamin biosynthesis II (aerobic)

1. D-lactate dehydrogenase, EC 1.1.-.-, 1.1.2.4, 1.1.5.-
   D-Lactate + Ubiquinone-8 → Pyruvate + Ubiquinol-8  (cytosol)
   Genes: RS_RS15730
Subsystem: superpathway of methylglyoxal degradation

1. dihydronicotinamide adenine dinucleotide-coenzyme Q reductase, EC 1.6.5.2, 1.6.5.3, 1.6.5.9
   NADH + H+ + Ubiquinone-8 → NAD + Ubiquinol-8  (cytosol)
   Genes: RS_RS11190
2. fumarate reductase complex (i.e. FRD, involved in anaerobic respiration, repressed in aerobic respiration), EC 1.3.5.1, 1.3.99.1
   Succinate + Ubiquinone-8 ⇌ Fumarate + Ubiquinol-8  (cytosol)
   Genes: RS_RS10020 or (RS_RS10025 and RS_RS10030) or (RS_RS10020 and RS_RS10015)
Subsystem: aerobic respiration I (cytochrome c)

1. geranylgeranyl-diphosphate:isopentenyl-diphosphate transtransferase, EC 2.5.1.81
   Isopentenyldiphosphate + Geranylgeranyl diphosphate → PPi + H+ + pendp  (cytosol)
   Genes: RS_RS14115
Subsystem: ophiobolin F biosynthesis

1. UDP-N-acetyl-D-glucosamine:undecaprenyl-phosphate N-acetyl-D-glucosamine phosphotransferase, EC 2.7.8.33
   UDP-N-acetylglucosamine + Undecaprenylphosphate ⇌ UMP + Undecaprenyl diphospho N-acetyl-glucosamine  (cytosol)
   Genes: RS_RS03465
Subsystem: enterobacterial common antigen biosynthesis

1. PPTT, EC 2.5.1.-, 2.5.1.33
   Isopentenyldiphosphate + pendp → PPi + H+ + all-trans-Hexaprenyl diphosphate  (cytosol)
   Genes: RS_RS14115
Subsystem: Quinone Biosynthesis

1. acyl-coenzyme A ligase, EC 6.2.1.3
   ATP + CoA + ocdca → PPi + AMP + H+ + strcoa  (cytosol)
   Genes: RS_RS14290 and RS_RS02190 and RS_RS20875 and RS_RS17935
2. acyl-coenzyme A ligase, EC 6.2.1.3
   ATP + CoA + Myristic acid → PPi + AMP + H+ + Myristoyl-CoA  (cytosol)
   Genes: RS_RS14290 and RS_RS02190 and RS_RS20875 and RS_RS17935
Subsystem: long-chain fatty acid activation

1. 3-Hydroxy-2-methylpropanoate:NAD+ oxidoreductase, EC 1.1.1.31
   NAD + 3-Hydroxyisobutyrate ⇌ NADH + H+ + 3-Oxo-2-methylpropanoate  (cytosol)
   Genes: RS_RS20225 or (RS_RS10115 and RS_RS08885 and RS_RS12705 and RS_RS02350)
Subsystem: Valine, leucine, and isoleucine metabolism

1. Succinate:(acceptor) oxidoreductase, EC 1.3.99.1
   Fumarate + FADH2 → FAD + Succinate + H+  (cytosol)
   Genes: RS_RS10030 or RS_RS10025 or (RS_RS10020 and RS_RS10015)
Subsystem: Carbon fixation pathways in prokaryotes

1. 2-Oxoglutarate dehydrogenase complex, EC 1.2.1.M9, 1.2.4.2, 1.8.1.4
   NAD + CoA + 2-Oxoglutarate ⇌ NADH + CO2 + Succinyl-CoA  (cytosol)
   Genes: (RS_RS23700 and RS_RS06360) or RS_RS06370 or RS_RS06365
Subsystem: superpathway of cytosolic glycolysis (plants), pyruvate dehydrogenase and TCA cycle

1. (R,R)-tartrate carboxy-lyase (D-glycerate-forming), EC 4.1.1.73
   H+ + Tartrate → CO2 + Glycerate  (cytosol)
   Genes: RS_RS24845 and RS_RS21930
Subsystem: Carbohydrates and related molecules

1. UDPglucose:D-glucose-6-phosphate 1-alpha-D-glucosyltransferase, EC 2.4.1.15
   UDP-glucose + D-glucose-6-phosphate ⇌ UDP + Trehalose 6-phosphate  (cytosol)
   Genes: RS_RS22450 and RS_RS20620
Subsystem: trehalose biosynthesis I

1. rxn03931, EC 3.7.1.-
   H2O + DKDI → H+ + DKH  (cytosol)
   Genes: RS_RS06210
Subsystem: Inositol Metabolism

1. adenylate kinase (Inorganic triphosphate)
   AMP + Triphosphate ⇌ ADP + PPi  (cytosol)
   Genes: RS_RS12700
Subsystem: Nucleotide Metabolism

1. 4-Nitrophenyl phosphate phosphohydrolase, EC 3.1.3.1, 3.1.3.2, 3.1.3.41
   H2O + 4-Nitrophenyl phosphate → Phosphate + PNP  (cytosol)
   Genes: RS_RS00480 and RS_RS00485
Subsystem: Aminobenzoate degradation

1. (S)-dihydroorotate:quinone oxidoreductase, EC 1.3.3.1, 1.3.5.2
   S-Dihydroorotate + Ubiquinone-8 → Orotate + Ubiquinol-8  (cytosol)
   Genes: RS_RS08160
Subsystem: superpathway of histidine, purine, and pyrimidine biosynthesis

1. Potassium uptake, EC 1.A.1.-.-
   K+ [extracellular space] ⇌ K+ [cytosol]
   Genes: RS_RS15410 and RS_RS19630
Subsystem: Transport, Outer Membrane Porin

1. Ferredoxin:NADP+ oxidoreductase, EC 1.18.1.2
   NADP + H+ + Reducedferredoxin ⇌ NADPH + Oxidizedferredoxin  (cytosol)
   Genes: RS_RS06545
Subsystem: Respiration

1. D-glucose-6-phosphate:NADP+ 1-oxidoreductase, EC 1.1.1.363, 1.1.1.49
   NADP + D-glucose-6-phosphate ⇌ NADPH + H+ + 6-phospho-D-glucono-1-5-lactone  (cytosol)
   Genes: RS_RS24615
Subsystem: pentose phosphate pathway (oxidative branch) I

1. Propanoate:CoA ligase (AMP-forming), EC 6.2.1.1, 6.2.1.17
   ATP + CoA + Propionate ⇌ PPi + AMP + H+ + Propionyl-CoA  (cytosol)
   Genes: RS_RS07615
Subsystem: beta-alanine biosynthesis II

1. fatty-acid--CoA ligase (octadecenoate)
   ATP + CoA + octadecenoate → PPi + AMP + Octadecenoyl-CoA  (cytosol)
   Genes: RS_RS14290 and RS_RS02190 and RS_RS20875 and RS_RS17935
Subsystem: Fatty acid activation

1. L-Aspartate-4-semialdehyde hydro-lyase (adding pyruvate and cyclizing), EC 4.2.1.52
   Pyruvate + L-Aspartate4-semialdehyde → 2 H2O + H+ + Dihydrodipicolinate  (cytosol)
Subsystem: L-lysine biosynthesis I

1. b-ketoacyl synthetase (n-C18:1)
   15 NADPH + Acetyl-CoA + 22 H+ + 8 Malonyl-CoA → 7 H2O + 15 NADP + 9 CoA + 8 CO2 + octadecenoate  (cytosol)
Subsystem: Fatty acid synthesis

1. b-ketoacyl synthetase (n-C14:0)
   12 NADPH + Acetyl-CoA + 17 H+ + 6 Malonyl-CoA → 5 H2O + 12 NADP + 7 CoA + 6 CO2 + Myristic acid  (cytosol)
Subsystem: Lipids